One subsystem of Path2Models BMID000000141873, a genome-scale metabolic model of Staphylococcus aureus subsp. aureus M013: 1 reaction and 1 gene.
The model assigns no subsystems; reactions are grouped by the KEGG pathway of their KEGG reaction, so a group may be only a fragment of its pathway. Arrows are two-way because the pipeline did not curate directions.

reaction | equation | compartment | EC | gene rule | PMID
acetyl-CoA:demethylphosphinothricin N-acetyltransferase | H(+) + CoA + N-acetyl demethylphosphinothricin <-> acetyl-CoA(4-) + demethyl-phosphinothricin | intracellular | 2.3.1.- | M013TW_2501 | -

Subsystem: Phosphonate and phosphinate metabolism